Achromobacter xylosoxidans GCA_013282235.1 (cristalzucsd/Achromobacter_xylosoxidans): Reactions with no subsystem
Organism: Achromobacter xylosoxidans
19 reactions and 9 genes.

- 2 H+ + 2 Superoxide anion → O2 + Hydrogen peroxide in the periplasm. Superoxide dismutase (EC 1.15.1.1), encoded by G_QKI68202__46__1 or G_QKI68202__46__1 or G_QKI68592__46__1 or G_QKI73629__46__1.
- Protein disulfide isomerase II (oxidized) + 2 Reduced glutathione → Protein disulfide isomerase II (reduced) + Oxidized glutathione in the periplasm. DsbC:glutathione thiotransferase, encoded by G_QKI70919__46__1.
- H2O + L alanylglycine ⇌ L-Alanine + Glycine in the cytoplasm. Aminopeptidase, no gene assigned.
- 0.000714625 10-Formyltetrahydrofolate [cytoplasm] + 0.000714625 Pyridoxal 5'-phosphate [cytoplasm] + 0.000492846 Two disacharide linked murein units, tripeptide crosslinked tetrapeptide (A2pm->D-ala) (middle of chain) [periplasm] + 0.192098 L-Threonine [cytoplasm] + 0.000714625 Reduced glutathione [cytoplasm] + 0.000714625 Thiamine diphosphate [cytoplasm] + 0.000255337 Nickel [cytoplasm] + 0.000546247 Manganese [cytoplasm] + 2.24322e-05 Molybdopterin guanine dinucleotide [cytoplasm] + 0.000714625 Siroheme [cytoplasm] + 0.279582 L-Serine [cytoplasm] + 0.176177 CTP [cytoplasm] + 0.000894083 Acetyl-CoA [cytoplasm] + 0.237993 L-Arginine [cytoplasm] + 0.315858 L-Aspartate [cytoplasm] + 0.00109567 Two linked disacharide tripeptide murein units (uncrosslinked, middle of chain) [periplasm] + 0.000714625 5-Methyltetrahydrofolate [cytoplasm] + 0.00586762 NAD+ [cytoplasm] + 0.00685773 Magnesium [cytoplasm] + 0.438244 L-Methionine [cytoplasm] + 0.010287 Ammonium [cytoplasm] + 0.000714625 Chorismate [cytoplasm] + 0.000269566 Zinc [cytoplasm] + 0.000714625 Ubiquinol-8 [cytoplasm] + 0.550902 L-Tyrosine [cytoplasm] + 0.0116256 L-Cysteine [cytoplasm] + 0.000714625 S-Adenosyl-L-methionine [cytoplasm] + 0.280834 L-Tryptophan [cytoplasm] + 0.111063 L-Lysine [cytoplasm] + 75.4606 ATP [cytoplasm] + 0.000714625 5,6,7,8-Tetrahydrofolate [cytoplasm] + 0.0197853 DTTP [cytoplasm] + 0.126409 Phosphatidylethanolamine (dihexadecanoyl, n-C16:0) [periplasm] + 0.0303372 Phosphatidylglycerol (dihexadecanoyl, n-C16:0) [periplasm] + 0.302691 Glycogen [cytoplasm] + 0.0417704 DCTP [cytoplasm] + 0.00842653 Cardiolipin (tetrahexadecanoyl, n-C16:0) [periplasm] + 0.000282021 Cardiolipin (tetraoctadec-11-enoyl, n-C18:1) [periplasm] + 0.00423127 Phosphatidylethanolamine (dioctadec-11-enoyl, n-C18:1) [periplasm] + 1.97629e-05 Co2+ [cytoplasm] + 0.0834495 UTP [cytoplasm] + 0.154303 Potassium [cytoplasm] + 0.00530832 Fe2+ [cytoplasm] + 0.0197611 DATP [cytoplasm] + 0.00143246 NADP+ [cytoplasm] + 0.169985 L-Glutamate [cytoplasm] + 0.385286 L-Isoleucine [cytoplasm] + 0.000714625 Heme O [cytoplasm] + 0.00438347 Two linked disacharide tetrapeptide murein units (uncrosslinked, middle of chain) [periplasm] + 0.0839953 L-Glutamine [cytoplasm] + 0.00101551 Phosphatidylglycerol (dioctadec-11-enoyl, n-C18:1) [periplasm] + 0.00617235 Iron (Fe3+) [cytoplasm] + 2.24322e-05 Molybdopterin cytosine dinucleotide [cytoplasm] + 0.166992 L-Alanine [cytoplasm] + 0.537977 L-Phenylalanine [cytoplasm] + 0.000714625 5,10-Methylenetetrahydrofolate [cytoplasm] + 0.000560476 Copper [cytoplasm] + 0.000176253 Undecaprenyl diphosphate [cytoplasm] + 0.0152015 KDO(2)-lipid IV(A) [extracellular] + 70.457 H2O [cytoplasm] + 0.00411464 Calcium [cytoplasm] + 0.0813022 Glycine [cytoplasm] + 9.93425e-05 Malonyl CoA [cytoplasm] + 0.00443805 Two disacharide linked murein units, tetrapeptide corsslinked tetrapeptide (A2pm->D-ala) (middle of chain) [periplasm] + 0.00411464 Chloride [cytoplasm] + 0.00802618 Phosphatidylethanolamine (dihexadec-9enoyl, n-C16:1) [periplasm] + 0.00822014 L-Histidine [cytoplasm] + 2.05534e-05 [2Fe-2S] iron-sulfur cluster [cytoplasm] + 0.000714625 Riboflavin [cytoplasm] + 0.00192628 Phosphatidylglycerol (dihexadec-9-enoyl, n-C16:1) [periplasm] + 0.00342926 Sulfate [cytoplasm] + 0.106617 Putrescine [cytoplasm] + 0.17603 GTP [cytoplasm] + 6.4092e-06 Biotin [cytoplasm] + 0.000714625 Protoheme [cytoplasm] + 0.00107354 NADPH [cytoplasm] + 0.241178 L-Valine [cytoplasm] + 0.319096 L-Proline [cytoplasm] + 5.53361e-06 Molybdate [cytoplasm] + 0.000205534 [4Fe-4S] iron-sulfur cluster [cytoplasm] + 0.000144207 NADH [cytoplasm] + 0.00184585 CoA [cytoplasm] + 0.192098 L-Asparagine [cytoplasm] + 0.315858 L-Leucine [cytoplasm] + 0.00054824 Three disacharide linked murein units (tetrapeptide crosslinked tetrapeptide (A2pm->D-ala) & tetrapeptide corsslinked tetrapeptide (A2pm->D-ala)) (middle of chain) [periplasm] + 0.0417354 DGTP [cytoplasm] + 0.000714625 FAD [cytoplasm] + 0.000314051 Succinyl-CoA [cytoplasm] + 0.000535079 Cardiolipin (tetrahexadec-9-enoyl, n-C16:1) [periplasm] → 75.3772 H+ [cytoplasm] + 75.3772 ADP [cytoplasm] + 75.3741 Phosphate [cytoplasm] + 0.642056 Diphosphate [cytoplasm]. E. coli biomass objective function (iML1515) - core - with 75.37 GAM estimate, no gene assigned.
- H2O + Ala Gln ⇌ L-Glutamine + L-Alanine in the cytoplasm. Aminopeptidase, no gene assigned.
- H2O + Ala L glu L ⇌ L-Glutamate + L-Alanine in the cytoplasm. Aminopeptidase, no gene assigned.
- H2O + Ala His ⇌ L-Alanine + L-Histidine in the cytoplasm. Aminopeptidase, no gene assigned.
- H2O + Ala Leu ⇌ L-Alanine + L-Leucine in the cytoplasm. Aminopeptidase, no gene assigned.
- H2O + Ala L Thr L ⇌ L-Threonine + L-Alanine in the cytoplasm. Aminopeptidase, no gene assigned.
- H2O + Met L ala L ⇌ L-Methionine + L-Alanine in the cytoplasm. Aminopeptidase, no gene assigned.
- 0.000223 10-Formyltetrahydrofolate [cytoplasm] + 0.000223 Pyridoxal 5'-phosphate [cytoplasm] + 0.000605 Two disacharide linked murein units, tripeptide crosslinked tetrapeptide (A2pm->D-ala) (middle of chain) [periplasm] + 0.246506 L-Threonine [cytoplasm] + 0.000223 Adenosylcobalamin [cytoplasm] + 0.000223 Reduced glutathione [cytoplasm] + 0.000223 Thiamine diphosphate [cytoplasm] + 0.000307 Nickel [cytoplasm] + 0.000658 Manganese [cytoplasm] + 7e-06 Molybdopterin guanine dinucleotide [cytoplasm] + 0.000223 Siroheme [cytoplasm] + 0.209684 L-Serine [cytoplasm] + 0.129799 CTP [cytoplasm] + 0.000279 Acetyl-CoA [cytoplasm] + 0.28742 L-Arginine [cytoplasm] + 0.234232 L-Aspartate [cytoplasm] + 0.001345 Two linked disacharide tripeptide murein units (uncrosslinked, middle of chain) [periplasm] + 0.000223 5-Methyltetrahydrofolate [cytoplasm] + 0.001787 NAD+ [cytoplasm] + 0.008253 Magnesium [cytoplasm] + 0.149336 L-Methionine [cytoplasm] + 0.012379 Ammonium [cytoplasm] + 0.000223 Chorismate [cytoplasm] + 0.000324 Zinc [cytoplasm] + 0.000223 Ubiquinol-8 [cytoplasm] + 0.133993 L-Tyrosine [cytoplasm] + 0.088988 L-Cysteine [cytoplasm] + 0.000223 S-Adenosyl-L-methionine [cytoplasm] + 0.055234 L-Tryptophan [cytoplasm] + 0.333448 L-Lysine [cytoplasm] + 75.5522 ATP [cytoplasm] + 0.000223 5,6,7,8-Tetrahydrofolate [cytoplasm] + 0.024805 DTTP [cytoplasm] + 0.044164 Phosphatidylethanolamine (dihexadecanoyl, n-C16:0) [periplasm] + 0.010599 Phosphatidylglycerol (dihexadecanoyl, n-C16:0) [periplasm] + 0.154187 Glycogen [cytoplasm] + 0.025612 DCTP [cytoplasm] + 0.002944 Cardiolipin (tetrahexadecanoyl, n-C16:0) [periplasm] + 0.00118 Cardiolipin (tetraoctadec-11-enoyl, n-C18:1) [periplasm] + 0.008151 Core oligosaccharide lipid A [extracellular] + 0.017704 Phosphatidylethanolamine (dioctadec-11-enoyl, n-C18:1) [periplasm] + 2.4e-05 Co2+ [cytoplasm] + 0.140101 UTP [cytoplasm] + 0.18569 Potassium [cytoplasm] + 0.006388 Fe2+ [cytoplasm] + 0.024805 DATP [cytoplasm] + 0.000112 NADP+ [cytoplasm] + 0.255712 L-Glutamate [cytoplasm] + 0.006744 Spermidine [cytoplasm] + 0.282306 L-Isoleucine [cytoplasm] + 0.000223 Heme O [cytoplasm] + 0.005381 Two linked disacharide tetrapeptide murein units (uncrosslinked, middle of chain) [periplasm] + 0.255712 L-Glutamine [cytoplasm] + 0.004249 Phosphatidylglycerol (dioctadec-11-enoyl, n-C18:1) [periplasm] + 0.007428 Iron (Fe3+) [cytoplasm] + 7e-06 Molybdopterin cytosine dinucleotide [cytoplasm] + 0.499149 L-Alanine [cytoplasm] + 0.180021 L-Phenylalanine [cytoplasm] + 0.000223 5,10-Methylenetetrahydrofolate [cytoplasm] + 0.000223 2-Demethylmenaquinol 8 [cytoplasm] + 0.000674 Copper [cytoplasm] + 3e-06 Lipoate (protein bound) [cytoplasm] + 5.5e-05 Undecaprenyl diphosphate [cytoplasm] + 70.0288 H2O [cytoplasm] + 0.004952 Calcium [cytoplasm] + 0.595297 Glycine [cytoplasm] + 3.1e-05 Malonyl CoA [cytoplasm] + 0.005448 Two disacharide linked murein units, tetrapeptide corsslinked tetrapeptide (A2pm->D-ala) (middle of chain) [periplasm] + 0.000223 Menaquinol 8 [cytoplasm] + 0.004952 Chloride [cytoplasm] + 0.03435 Phosphatidylethanolamine (dihexadec-9enoyl, n-C16:1) [periplasm] + 0.092056 L-Histidine [cytoplasm] + 2.5e-05 [2Fe-2S] iron-sulfur cluster [cytoplasm] + 0.000223 Riboflavin [cytoplasm] + 0.008244 Phosphatidylglycerol (dihexadec-9-enoyl, n-C16:1) [periplasm] + 0.004126 Sulfate [cytoplasm] + 0.03327 Putrescine [cytoplasm] + 0.209121 GTP [cytoplasm] + 2e-06 Biotin [cytoplasm] + 0.000223 Protoheme [cytoplasm] + 0.000335 NADPH [cytoplasm] + 0.411184 L-Valine [cytoplasm] + 0.214798 L-Proline [cytoplasm] + 7e-06 Molybdate [cytoplasm] + 0.000248 [4Fe-4S] iron-sulfur cluster [cytoplasm] + 4.5e-05 NADH [cytoplasm] + 0.000168 CoA [cytoplasm] + 0.234232 L-Asparagine [cytoplasm] + 0.437778 L-Leucine [cytoplasm] + 0.000223 Enterochelin [cytoplasm] + 0.000673 Three disacharide linked murein units (tetrapeptide crosslinked tetrapeptide (A2pm->D-ala) & tetrapeptide corsslinked tetrapeptide (A2pm->D-ala)) (middle of chain) [periplasm] + 0.025612 DGTP [cytoplasm] + 0.000223 FAD [cytoplasm] + 9.8e-05 Succinyl-CoA [cytoplasm] + 0.00229 Cardiolipin (tetrahexadec-9-enoyl, n-C16:1) [periplasm] → 75.3772 H+ [cytoplasm] + 75.3772 ADP [cytoplasm] + 75.3732 Phosphate [cytoplasm] + 0.749831 Diphosphate [cytoplasm]. E. coli biomass objective function (iML1515) - WT - with 75.37 GAM estimate, no gene assigned.
- H2O + Gly Met ⇌ L-Methionine + Glycine in the cytoplasm. Aminopeptidase, no gene assigned.
- H2O + Gly Gln ⇌ L-Glutamine + Glycine in the cytoplasm. Aminopeptidase, no gene assigned.
- 2 Reduced glutathione + Glutaredoxin (oxidized) → Glutaredoxin (reduced) + Oxidized glutathione in the cytoplasm. Glutaredoxin reductase (EC 1.8.4.2), encoded by G_QKI70467__46__1.
- Fused thiol:disulfide interchange protein (oxidized) + Reduced thioredoxin → Fused thiol:disulfide interchange protein (reduced) + Oxidized thioredoxin in the cytoplasm. DsbD reductase, encoded by G_QKI72267__46__1 and G_QKI70467__46__1.
- H+ + Hydrogen peroxide + NADH → NAD+ + 2 H2O in the cytoplasm. NADH peroxidase (EC 1.11.1.1), encoded by G_QKI69548__46__1.
- Periplasmic disulfide isomerase/thiol-disulphide oxidase (oxidized) + 2 Reduced glutathione → Oxidized glutathione + Periplasmic disulfide isomerase/thiol-disulphide oxidase (reduced) in the periplasm. DsbG:glutathione thiotransferase, encoded by G_QKI69778__46__1.
- Pyruvate + H+ + Hydroxylamine → H2O + Pyruvic oxime in the periplasm. Pyruvate oximation, spontaneous (no gene).
- O2 + Pyruvic oxime → Pyruvate + 2 H+ + Nitrite in the periplasm. Pyruvic oxime dioxygenase, encoded by G_QKI72579__46__1.